output_pathwaytools_CFT073 (PaulineGHG/aucomana): biotin biosynthesis from 8-amino-7-oxononanoate II
Organism: an organism or community that the file does not name
3 reactions and 3 genes.

- (7R,8S)-diaminononanoate + CO2 + ATP -> dethiobiotin + phosphate + ADP + 3 H+ in the cytosol. Putative dethiobiotin synthetase, encoded by (c0858) or (c1984).
- S-adenosyl-L-methionine + a sulfurated + dethiobiotin + 2 a reduced [2Fe-2S] ferredoxin + H+ -> an unsulfurated + 4,5-secobiotin + 5'-deoxyadenosine + L-methionine + 2 an oxidized [2Fe-2S] ferredoxin in the cytosol. Biotin synthase, encoded by c0855.
- S-adenosyl-L-methionine + 4,5-secobiotin -> biotin + 5'-deoxyadenosine + L-methionine + H+ in the cytosol. Biotin synthase, encoded by c0855.